Reactions with no subsystem in an organism or community that the file does not name (part 2 of 3)
Subsystem of Sphingomonas_sp_MAG_01_testmultiplegenomes (TheMEMOLab/SalmonMicrobialGenomeAtlas_SMGA), a genome-scale metabolic model of an organism or community that the file does not name. It holds 286 reactions and 261 genes.

111. CDP diacylglycerol synthetase n C12 0, EC 2.7.7.41
   CTP + 1,2-didodecanoyl-sn-glycerol 3-phosphate => H+ + Diphosphate + CDP-1,2-didodecanoylglycerol  (cytosol)
   Genes: Sphingomonas_sp._MAG_01__testmultiplegenomes.RAST.CDS.3378

112. Phosphatidylglycerol synthase n C12 0, EC 2.7.8.5
   Glycerol 3-phosphate + CDP-1,2-didodecanoylglycerol <=> CMP + Phosphatidylglycerophosphate (didodecanoyl, n-C12:0)  (cytosol)
   Genes: Sphingomonas_sp._MAG_01__testmultiplegenomes.RAST.CDS.2648

113. Phosphatidylserine syntase n C12 0, EC 2.7.8.8
   L-Serine + CDP-1,2-didodecanoylglycerol => 2 H+ + CMP + Phosphatidylserine (didodecanoyl, n-C12:0)  (cytosol)
   Genes: Sphingomonas_sp._MAG_01__testmultiplegenomes.RAST.CDS.3386

114. Phosphatidylserine decarboxylase n C12 0, EC 4.1.1.65
   2 H+ + Phosphatidylserine (didodecanoyl, n-C12:0) => CO2 + Phosphatidylethanolamine (didodecanoyl, n-C12:0)  (cytosol)
   Genes: Sphingomonas_sp._MAG_01__testmultiplegenomes.RAST.CDS.3387 or Sphingomonas_sp._MAG_01__testmultiplegenomes.RAST.CDS.2502

115. glycerol 3 phosphate acyltransferase C12 0, EC 2.3.1.15
   Glycerol 3-phosphate + Dodecanoyl-ACP (n-C12:0ACP) => ACP + 1-dodecanoyl-sn-glycerol 3-phosphate  (cytosol)
   Genes: Sphingomonas_sp._MAG_01__testmultiplegenomes.RAST.CDS.3977 or Sphingomonas_sp._MAG_01__testmultiplegenomes.RAST.CDS.1399

116. Lysophospholipase L1 2 acylglycerophosphotidate n C12 0 periplasm, EC 3.1.1.5
   H2O + 1-dodecanoyl-sn-glycerol 3-phosphate <=> H+ + Glycerol 3-phosphate + Dodecanoate (n-C12:0)  (cytosol)
   Genes: Sphingomonas_sp._MAG_01__testmultiplegenomes.RAST.CDS.2579

117. Lysophospholipase L1 2 acylglycerophosphoethanolamine n C12 0 periplasm, EC 3.1.1.5
   H2O + 1-Acyl-sn-glycero-3-phosphoethanolamine (n-C12:0) <=> H+ + Sn-Glycero-3-phosphoethanolamine + Dodecanoate (n-C12:0)  (cytosol)
   Genes: Sphingomonas_sp._MAG_01__testmultiplegenomes.RAST.CDS.2579

118. Lysophospholipase L1 2 acylglycerophosphoglycerol n C12 0 periplasm, EC 3.1.1.5
   H2O + 1-Acyl-sn-glycero-3-phosphoglycerol (n-C12:0) <=> H+ + Dodecanoate (n-C12:0) + Glycerophosphoglycerol  (cytosol)
   Genes: Sphingomonas_sp._MAG_01__testmultiplegenomes.RAST.CDS.2579

119. Lysophospholipase L2 2 acylglycerophosphotidate n C12 0, EC 3.1.1.5
   H2O + 2-dodecanoyl-sn-glycerol 3-phosphate <=> 2 H+ + Glycerol 3-phosphate + Dodecanoate (n-C12:0)  (cytosol)
   Genes: Sphingomonas_sp._MAG_01__testmultiplegenomes.RAST.CDS.2579

120. Lysophospholipase L2 2 acylglycerophosphoethanolamine n C12 0, EC 3.1.1.5
   H2O + 2-Acyl-sn-glycero-3-phosphoethanolamine (n-C12:0) <=> H+ + Sn-Glycero-3-phosphoethanolamine + Dodecanoate (n-C12:0)  (cytosol)
   Genes: Sphingomonas_sp._MAG_01__testmultiplegenomes.RAST.CDS.2579

121. Lysophospholipase L2 2 acylglycerophosphoglycerol n C12 0, EC 3.1.1.5
   H2O + 2-Acyl-sn-glycero-3-phosphoglycerol (n-C12:0) <=> H+ + Dodecanoate (n-C12:0) + Glycerophosphoglycerol  (cytosol)
   Genes: Sphingomonas_sp._MAG_01__testmultiplegenomes.RAST.CDS.2579

122. Glycerophosphodiester phosphodiesterase, EC 3.1.4.46
   H2O + Glycerophosphoglycerol => H+ + Glycerol 3-phosphate + Glycerol  (cytosol)
   Genes: Sphingomonas_sp._MAG_01__testmultiplegenomes.RAST.CDS.1364

123. glycerol 3 phosphate acyltransferase C14 1, EC 2.3.1.15
   2 H+ + Glycerol 3-phosphate + Cis-tetradec-7-enoyl-[acyl-carrier protein] (n-C14:1) => ACP + 1-tetradec-7-enoyl-sn-glycerol 3-phosphate  (cytosol)
   Genes: Sphingomonas_sp._MAG_01__testmultiplegenomes.RAST.CDS.3977 or Sphingomonas_sp._MAG_01__testmultiplegenomes.RAST.CDS.1399

124. Lysophospholipase L1 2 acylglycerophosphotidate n C14 1 periplasm, EC 3.1.1.5
   H2O + 1-tetradec-7-enoyl-sn-glycerol 3-phosphate => 2 H+ + Glycerol 3-phosphate + Tetradecenoate (n-C14:1)  (cytosol)
   Genes: Sphingomonas_sp._MAG_01__testmultiplegenomes.RAST.CDS.2579

125. glycerol 3 phosphate acyltransferase C16 0, EC 2.3.1.15
   2 H+ + Glycerol 3-phosphate + Palmitoyl-ACP (n-C16:0ACP) => ACP + 1-hexadecanoyl-sn-glycerol 3-phosphate  (cytosol)
   Genes: Sphingomonas_sp._MAG_01__testmultiplegenomes.RAST.CDS.1399 or Sphingomonas_sp._MAG_01__testmultiplegenomes.RAST.CDS.3977

126. 1 hexadecanoyl sn glycerol 3 phosphate O acyltransferase n C16 0, EC 2.3.1.51
   H+ + Palmitoyl-ACP (n-C16:0ACP) + 1-hexadecanoyl-sn-glycerol 3-phosphate => ACP + 1,2-dihexadecanoyl-sn-glycerol 3-phosphate  (cytosol)
   Genes: Sphingomonas_sp._MAG_01__testmultiplegenomes.RAST.CDS.3286

127. CDP diacylglycerol synthetase n C16 0, EC 2.7.7.41
   CTP + 1,2-dihexadecanoyl-sn-glycerol 3-phosphate => H+ + Diphosphate + CDP-1,2-dihexadecanoylglycerol  (cytosol)
   Genes: Sphingomonas_sp._MAG_01__testmultiplegenomes.RAST.CDS.3378

128. Phosphatidylglycerol synthase n C16 0, EC 2.7.8.5
   Glycerol 3-phosphate + CDP-1,2-dihexadecanoylglycerol <=> CMP + Phosphatidylglycerophosphate (dihexadecanoyl, n-C16:0)  (cytosol)
   Genes: Sphingomonas_sp._MAG_01__testmultiplegenomes.RAST.CDS.2648

129. Phosphatidylserine syntase n C16 0, EC 2.7.8.8
   L-Serine + CDP-1,2-dihexadecanoylglycerol => 2 H+ + CMP + Phosphatidylserine (dihexadecanoyl, n-C16:0)  (cytosol)
   Genes: Sphingomonas_sp._MAG_01__testmultiplegenomes.RAST.CDS.3386

130. Phosphatidylserine decarboxylase n C16 0, EC 4.1.1.65
   2 H+ + Phosphatidylserine (dihexadecanoyl, n-C16:0) => CO2 + Phosphatidylethanolamine (dihexadecanoyl, n-C16:0)  (cytosol)
   Genes: Sphingomonas_sp._MAG_01__testmultiplegenomes.RAST.CDS.2502 or Sphingomonas_sp._MAG_01__testmultiplegenomes.RAST.CDS.3387

131. apolipoprotein N acyltransferase phosphatidylethanolamine periplasm
   alipp + Phosphatidylethanolamine (dihexadecanoyl, n-C16:0) <=> H+ + 2-Acyl-sn-glycero-3-phosphoethanolamine (n-C16:0) + lipp  (cytosol)
   Genes: Sphingomonas_sp._MAG_01__testmultiplegenomes.RAST.CDS.2191

132. Lysophospholipase L2 2 acylglycerophosphoethanolamine n C16 0, EC 3.1.1.5
   H2O + 2-Acyl-sn-glycero-3-phosphoethanolamine (n-C16:0) <=> H+ + Hexadecanoate (n-C16:0) + Sn-Glycero-3-phosphoethanolamine  (cytosol)
   Genes: Sphingomonas_sp._MAG_01__testmultiplegenomes.RAST.CDS.2579

133. Lysophospholipase L1 2 acylglycerophosphoethanolamine n C14 0 periplasm, EC 3.1.1.5
   H2O + 1-Acyl-sn-glycero-3-phosphoethanolamine (n-C14:0) <=> H+ + Sn-Glycero-3-phosphoethanolamine + Tetradecanoate (n-C14:0)  (cytosol)
   Genes: Sphingomonas_sp._MAG_01__testmultiplegenomes.RAST.CDS.2579

134. Lysophospholipase L1 2 acylglycerophosphoethanolamine n C14 1 periplasm, EC 3.1.1.5
   H2O + 1-Acyl-sn-glycero-3-phosphoethanolamine (n-C14:1) <=> H+ + Sn-Glycero-3-phosphoethanolamine + Tetradecenoate (n-C14:1)  (cytosol)
   Genes: Sphingomonas_sp._MAG_01__testmultiplegenomes.RAST.CDS.2579

135. Lysophospholipase L1 2 acylglycerophosphoethanolamine n C16 0 periplasm, EC 3.1.1.5
   H2O + 1-Acyl-sn-glycero-3-phosphoethanolamine (n-C16:0) <=> H+ + Hexadecanoate (n-C16:0) + Sn-Glycero-3-phosphoethanolamine  (cytosol)
   Genes: Sphingomonas_sp._MAG_01__testmultiplegenomes.RAST.CDS.2579

136. Lysophospholipase L1 2 acylglycerophosphoethanolamine n C16 1 periplasm, EC 3.1.1.5
   H2O + 1-Acyl-sn-glycero-3-phosphoethanolamine (n-C16:1) <=> H+ + Sn-Glycero-3-phosphoethanolamine + Hexadecenoate (n-C16:1)  (cytosol)
   Genes: Sphingomonas_sp._MAG_01__testmultiplegenomes.RAST.CDS.2579

137. Lysophospholipase L2 2 acylglycerophosphoethanolamine n C14 0, EC 3.1.1.5
   H2O + 2-Acyl-sn-glycero-3-phosphoethanolamine (n-C14:0) <=> H+ + Sn-Glycero-3-phosphoethanolamine + Tetradecanoate (n-C14:0)  (cytosol)
   Genes: Sphingomonas_sp._MAG_01__testmultiplegenomes.RAST.CDS.2579

138. Lysophospholipase L2 2 acylglycerophosphoethanolamine n C16 1, EC 3.1.1.5
   H2O + 2-Acyl-sn-glycero-3-phosphoethanolamine (n-C16:1) <=> H+ + Sn-Glycero-3-phosphoethanolamine + Hexadecenoate (n-C16:1)  (cytosol)
   Genes: Sphingomonas_sp._MAG_01__testmultiplegenomes.RAST.CDS.2579

139. Lysophospholipase L2 2 acylglycerophosphoethanolamine n C18 0, EC 3.1.1.5
   H2O + 2-Acyl-sn-glycero-3-phosphoethanolamine (n-C18:0) <=> H+ + Sn-Glycero-3-phosphoethanolamine + Octadecanoate (n-C18:0)  (cytosol)
   Genes: Sphingomonas_sp._MAG_01__testmultiplegenomes.RAST.CDS.2579

140. Lysophospholipase L2 2 acylglycerophosphoethanolamine n C18 1, EC 3.1.1.5
   H2O + 2-Acyl-sn-glycero-3-phosphoethanolamine (n-C18:1) <=> H+ + Sn-Glycero-3-phosphoethanolamine + Octadecenoate (n-C18:1)  (cytosol)
   Genes: Sphingomonas_sp._MAG_01__testmultiplegenomes.RAST.CDS.2579

141. Lysophospholipase L1 2 acylglycerophosphotidate n C18 1 periplasm, EC 3.1.1.5
   H2O + 1-octadec-11-enoyl-sn-glycerol 3-phosphate <=> 2 H+ + Glycerol 3-phosphate + Octadecenoate (n-C18:1)  (cytosol)
   Genes: Sphingomonas_sp._MAG_01__testmultiplegenomes.RAST.CDS.2579

142. glycerol 3 phosphate dehydrogenase menaquinone 8, EC 1.1.99.5
   Glycerol 3-phosphate + Menaquinone 8 => Dihydroxyacetone phosphate + Menaquinol 8  (cytosol)
   Genes: Sphingomonas_sp._MAG_01__testmultiplegenomes.RAST.CDS.1048 or Sphingomonas_sp._MAG_01__testmultiplegenomes.RAST.CDS.3731

143. Glycerone phosphate phosphohydrolase, EC 3.1.3.1, 3.1.3.2
   H2O + Dihydroxyacetone phosphate => Phosphate + Dihydroxyacetone  (cytosol)
   Genes: Sphingomonas_sp._MAG_01__testmultiplegenomes.RAST.CDS.3246 or Sphingomonas_sp._MAG_01__testmultiplegenomes.RAST.CDS.261 or Sphingomonas_sp._MAG_01__testmultiplegenomes.RAST.CDS.3283

144. fumarate reductase, EC 1.3.99.1
   Fumarate + Menaquinol 8 <=> Succinate + Menaquinone 8  (cytosol)
   Genes: Sphingomonas_sp._MAG_01__testmultiplegenomes.RAST.CDS.2024 and Sphingomonas_sp._MAG_01__testmultiplegenomes.RAST.CDS.2023

145. dihydroorotic acid menaquinone 8, EC 1.3.3.1
   dhor_S + Menaquinone 8 => Orotate + Menaquinol 8  (cytosol)
   Genes: Sphingomonas_sp._MAG_01__testmultiplegenomes.RAST.CDS.3753

146. L Lactate dehydrogenase menaquinone, EC 1.1.2.3
   L-Lactate + Menaquinone 8 => Pyruvate + Menaquinol 8  (cytosol)
   Genes: Sphingomonas_sp._MAG_01__testmultiplegenomes.RAST.CDS.2518 or Sphingomonas_sp._MAG_01__testmultiplegenomes.RAST.CDS.3663

147. Malate dehydrogenase menaquinone 8 as acceptor, EC 1.1.99.16
   L-Malate + Menaquinone 8 => Oxaloacetate + Menaquinol 8  (cytosol)
   Genes: Sphingomonas_sp._MAG_01__testmultiplegenomes.RAST.CDS.3834

148. NADH dehydrogenase menaquinone 8 0 protons, EC 1.6.5.3
   H+ + NADH + Menaquinone 8 => NAD+ + Menaquinol 8  (cytosol)
   Genes: Sphingomonas_sp._MAG_01__testmultiplegenomes.RAST.CDS.474

149. fumarate reductase, EC 1.3.99.1
   Fumarate + 2-Demethylmenaquinol 8 <=> Succinate + 2-Demethylmenaquinone 8  (cytosol)
   Genes: Sphingomonas_sp._MAG_01__testmultiplegenomes.RAST.CDS.2023 and Sphingomonas_sp._MAG_01__testmultiplegenomes.RAST.CDS.2024

150. quinone reductase, EC 1.6.5.2, 1.6.5.3
   H+ + NADH + 2-Demethylmenaquinone 8 => NAD+ + 2-Demethylmenaquinol 8  (cytosol)
   Genes: Sphingomonas_sp._MAG_01__testmultiplegenomes.RAST.CDS.474

151. S adenosylmethione 2 demethylmenaquinone methyltransferase
   S-Adenosyl-L-methionine + 2-Demethylmenaquinone 8 => H+ + S-Adenosyl-L-homocysteine + Menaquinone 8  (cytosol)
   Genes: unknown gene

152. Glycerophosphodiester phosphodiesterase Glycerophosphoserine, EC 3.1.4.46
   H2O + Glycerophosphoserine <=> H+ + L-Serine + Glycerol 3-phosphate  (cytosol)
   Genes: Sphingomonas_sp._MAG_01__testmultiplegenomes.RAST.CDS.1364

153. Lysophospholipase L1 2 acylglycerophosphotidate n C14 0 periplasm, EC 3.1.1.5
   H2O + 1-tetradecanoyl-sn-glycerol 3-phosphate <=> H+ + Glycerol 3-phosphate + Tetradecanoate (n-C14:0)  (cytosol)
   Genes: Sphingomonas_sp._MAG_01__testmultiplegenomes.RAST.CDS.2579

154. Lysophospholipase L1 2 acylglycerophosphotidate n C16 0 periplasm, EC 3.1.1.5
   H2O + 1-hexadecanoyl-sn-glycerol 3-phosphate <=> 2 H+ + Glycerol 3-phosphate + Hexadecanoate (n-C16:0)  (cytosol)
   Genes: Sphingomonas_sp._MAG_01__testmultiplegenomes.RAST.CDS.2579

155. Lysophospholipase L1 2 acylglycerophosphotidate n C16 1 periplasm, EC 3.1.1.5
   H2O + 1-hexadec-9-enoyl-sn-glycerol 3-phosphate <=> 2 H+ + Glycerol 3-phosphate + Hexadecenoate (n-C16:1)  (cytosol)
   Genes: Sphingomonas_sp._MAG_01__testmultiplegenomes.RAST.CDS.2579

156. Lysophospholipase L1 2 acylglycerophosphotidate n C18 0 periplasm, EC 3.1.1.5
   H2O + 1-octadecanoyl-sn-glycerol 3-phosphate <=> H+ + Glycerol 3-phosphate + Octadecanoate (n-C18:0)  (cytosol)
   Genes: Sphingomonas_sp._MAG_01__testmultiplegenomes.RAST.CDS.2579

157. Lysophospholipase L2 2 acylglycerophosphotidate n C14 0, EC 3.1.1.5
   H2O + 2-tetradecanoyl-sn-glycerol 3-phosphate <=> 2 H+ + Glycerol 3-phosphate + Tetradecanoate (n-C14:0)  (cytosol)
   Genes: Sphingomonas_sp._MAG_01__testmultiplegenomes.RAST.CDS.2579

158. Lysophospholipase L2 2 acylglycerophosphotidate n C16 0, EC 3.1.1.5
   H2O + 2-hexadecanoyl-sn-glycerol 3-phosphate <=> 2 H+ + Glycerol 3-phosphate + Hexadecanoate (n-C16:0)  (cytosol)
   Genes: Sphingomonas_sp._MAG_01__testmultiplegenomes.RAST.CDS.2579

159. Lysophospholipase L2 2 acylglycerophosphotidate n C16 1, EC 3.1.1.5
   H2O + 2-hexadec-9-enoyl-sn-glycerol 3-phosphate <=> 2 H+ + Glycerol 3-phosphate + Hexadecenoate (n-C16:1)  (cytosol)
   Genes: Sphingomonas_sp._MAG_01__testmultiplegenomes.RAST.CDS.2579

160. Lysophospholipase L2 2 acylglycerophosphotidate n C18 0, EC 3.1.1.5
   H2O + 2-octadecanoyl-sn-glycerol 3-phosphate <=> 2 H+ + Glycerol 3-phosphate + Octadecanoate (n-C18:0)  (cytosol)
   Genes: Sphingomonas_sp._MAG_01__testmultiplegenomes.RAST.CDS.2579

161. Lysophospholipase L2 2 acylglycerophosphotidate n C18 1, EC 3.1.1.5
   H2O + 2-octadec-11-enoyl-sn-glycerol 3-phosphate <=> 2 H+ + Glycerol 3-phosphate + Octadecenoate (n-C18:1)  (cytosol)
   Genes: Sphingomonas_sp._MAG_01__testmultiplegenomes.RAST.CDS.2579

162. Phosphatidylglycerol synthase n C14 0, EC 2.7.8.5
   Glycerol 3-phosphate + CDP-1,2-ditetradecanoylglycerol <=> CMP + Phosphatidylglycerophosphate (ditetradecanoyl, n-C14:0)  (cytosol)
   Genes: Sphingomonas_sp._MAG_01__testmultiplegenomes.RAST.CDS.2648

163. Phosphatidylglycerol synthase n C14 1, EC 2.7.8.5
   Glycerol 3-phosphate + CDP-1,2-ditetradec-7-enoylglycerol <=> CMP + Phosphatidylglycerophosphate (ditetradec-7-enoyl, n-C14:1)  (cytosol)
   Genes: Sphingomonas_sp._MAG_01__testmultiplegenomes.RAST.CDS.2648

164. Phosphatidylglycerol synthase n C16 1, EC 2.7.8.5
   Glycerol 3-phosphate + CDP-1,2-dihexadec-9-enoylglycerol <=> CMP + Phosphatidylglycerophosphate (dihexadec-9-enoyl, n-C16:1)  (cytosol)
   Genes: Sphingomonas_sp._MAG_01__testmultiplegenomes.RAST.CDS.2648

165. Phosphatidylglycerol synthase n C18 0, EC 2.7.8.5
   Glycerol 3-phosphate + CDP-1,2-dioctadecanoylglycerol <=> CMP + Phosphatidylglycerophosphate (dioctadecanoyl, n-C18:0)  (cytosol)
   Genes: Sphingomonas_sp._MAG_01__testmultiplegenomes.RAST.CDS.2648

166. phosphatidylglycerol phosphate phosphatase periplasm n C18 0, EC 3.1.3.27
   H2O + Phosphatidylglycerophosphate (dioctadecanoyl, n-C18:0) => H+ + Phosphate + Phosphatidylglycerol (dioctadecanoyl, n-C18:0)  (cytosol)
   Genes: unknown gene

167. stearoyl cardiolipin synthase
   2 Phosphatidylglycerol (dioctadecanoyl, n-C18:0) => Glycerol + Cardiolipin (tetraoctadecanoyl, n-C18:0)  (cytosol)
   Genes: unknown gene

168. Phosphatidylglycerol synthase n C18 1, EC 2.7.8.5
   Glycerol 3-phosphate + CDP-1,2-dioctadec-11-enoylglycerol <=> CMP + Phosphatidylglycerophosphate (dioctadec-11-enoyl, n-C18:1)  (cytosol)
   Genes: Sphingomonas_sp._MAG_01__testmultiplegenomes.RAST.CDS.2648

169. Lysophospholipase L1 2 acylglycerophosphoglycerol n C18 1 periplasm, EC 3.1.1.5
   H2O + 1-Acyl-sn-glycero-3-phosphoglycerol (n-C18:1) <=> H+ + Glycerophosphoglycerol + Octadecenoate (n-C18:1)  (cytosol)
   Genes: Sphingomonas_sp._MAG_01__testmultiplegenomes.RAST.CDS.2579

170. Lysophospholipase L1 2 acylglycerophosphoglycerol n C14 0 periplasm, EC 3.1.1.5
   H2O + 1-Acyl-sn-glycero-3-phosphoglycerol (n-C14:0) <=> H+ + Tetradecanoate (n-C14:0) + Glycerophosphoglycerol  (cytosol)
   Genes: Sphingomonas_sp._MAG_01__testmultiplegenomes.RAST.CDS.2579

171. Lysophospholipase L1 2 acylglycerophosphoglycerol n C14 1 periplasm, EC 3.1.1.5
   H2O + 1-Acyl-sn-glycero-3-phosphoglycerol (n-C14:1) <=> H+ + Tetradecenoate (n-C14:1) + Glycerophosphoglycerol  (cytosol)
   Genes: Sphingomonas_sp._MAG_01__testmultiplegenomes.RAST.CDS.2579

172. Lysophospholipase L1 2 acylglycerophosphoglycerol n C16 0 periplasm, EC 3.1.1.5
   H2O + 1-Acyl-sn-glycero-3-phosphoglycerol (n-C16:0) <=> H+ + Hexadecanoate (n-C16:0) + Glycerophosphoglycerol  (cytosol)
   Genes: Sphingomonas_sp._MAG_01__testmultiplegenomes.RAST.CDS.2579

173. Lysophospholipase L1 2 acylglycerophosphoglycerol n C16 1 periplasm, EC 3.1.1.5
   H2O + 1-Acyl-sn-glycero-3-phosphoglycerol (n-C16:1) <=> H+ + Hexadecenoate (n-C16:1) + Glycerophosphoglycerol  (cytosol)
   Genes: Sphingomonas_sp._MAG_01__testmultiplegenomes.RAST.CDS.2579

174. Lysophospholipase L1 2 acylglycerophosphoglycerol n C18 0 periplasm, EC 3.1.1.5
   H2O + 1-Acyl-sn-glycero-3-phosphoglycerol (n-C18:0) <=> H+ + Octadecanoate (n-C18:0) + Glycerophosphoglycerol  (cytosol)
   Genes: Sphingomonas_sp._MAG_01__testmultiplegenomes.RAST.CDS.2579

175. Lysophospholipase L2 2 acylglycerophosphoglycerol n C14 0, EC 3.1.1.5
   H2O + 2-Acyl-sn-glycero-3-phosphoglycerol (n-C14:0) <=> H+ + Tetradecanoate (n-C14:0) + Glycerophosphoglycerol  (cytosol)
   Genes: Sphingomonas_sp._MAG_01__testmultiplegenomes.RAST.CDS.2579

176. Lysophospholipase L2 2 acylglycerophosphoglycerol n C16 0, EC 3.1.1.5
   H2O + 2-Acyl-sn-glycero-3-phosphoglycerol (n-C16:0) <=> H+ + Hexadecanoate (n-C16:0) + Glycerophosphoglycerol  (cytosol)
   Genes: Sphingomonas_sp._MAG_01__testmultiplegenomes.RAST.CDS.2579

177. Lysophospholipase L2 2 acylglycerophosphoglycerol n C16 1, EC 3.1.1.5
   H2O + 2-Acyl-sn-glycero-3-phosphoglycerol (n-C16:1) <=> H+ + Hexadecenoate (n-C16:1) + Glycerophosphoglycerol  (cytosol)
   Genes: Sphingomonas_sp._MAG_01__testmultiplegenomes.RAST.CDS.2579

178. Lysophospholipase L2 2 acylglycerophosphoglycerol n C18 0, EC 3.1.1.5
   H2O + 2-Acyl-sn-glycero-3-phosphoglycerol (n-C18:0) <=> H+ + Octadecanoate (n-C18:0) + Glycerophosphoglycerol  (cytosol)
   Genes: Sphingomonas_sp._MAG_01__testmultiplegenomes.RAST.CDS.2579

179. Lysophospholipase L2 2 acylglycerophosphoglycerol n C18 1, EC 3.1.1.5
   H2O + 2-Acyl-sn-glycero-3-phosphoglycerol (n-C18:1) <=> H+ + Glycerophosphoglycerol + Octadecenoate (n-C18:1)  (cytosol)
   Genes: Sphingomonas_sp._MAG_01__testmultiplegenomes.RAST.CDS.2579

180. fatty acid CoA ligase octadecenoate
   ATP + CoA + Octadecenoate (n-C18:1) => Diphosphate + AMP + Octadecenoyl-CoA (n-C18:1CoA)  (cytosol)
   Genes: Sphingomonas_sp._MAG_01__testmultiplegenomes.RAST.CDS.3602 or Sphingomonas_sp._MAG_01__testmultiplegenomes.RAST.CDS.1482 or Sphingomonas_sp._MAG_01__testmultiplegenomes.RAST.CDS.2463 or Sphingomonas_sp._MAG_01__testmultiplegenomes.RAST.CDS.3751 or Sphingomonas_sp._MAG_01__testmultiplegenomes.RAST.CDS.3829 or Sphingomonas_sp._MAG_01__testmultiplegenomes.RAST.CDS.486 or Sphingomonas_sp._MAG_01__testmultiplegenomes.RAST.CDS.553

181. fatty acid CoA ligase hexadecenoate peroxisomal
   ATP + CoA + Hexadecenoate (n-C16:1) => Diphosphate + AMP + Hexadecenoyl-CoA (n-C16:1CoA)  (cytosol)
   Genes: Sphingomonas_sp._MAG_01__testmultiplegenomes.RAST.CDS.3602 or Sphingomonas_sp._MAG_01__testmultiplegenomes.RAST.CDS.1482 or Sphingomonas_sp._MAG_01__testmultiplegenomes.RAST.CDS.3751 or Sphingomonas_sp._MAG_01__testmultiplegenomes.RAST.CDS.2463 or Sphingomonas_sp._MAG_01__testmultiplegenomes.RAST.CDS.486 or Sphingomonas_sp._MAG_01__testmultiplegenomes.RAST.CDS.3829 or Sphingomonas_sp._MAG_01__testmultiplegenomes.RAST.CDS.553

182. L Serine hydro lyase adding homocysteine, EC 4.2.1.22
   L-Homocysteine + L-Serine <=> H2O + L-Cystathionine  (cytosol)
   Genes: Sphingomonas_sp._MAG_01__testmultiplegenomes.RAST.CDS.2436

183. Cystathionine L homocysteine lyase deaminating, EC 4.4.1.8
   H2O + L-Cystathionine => Ammonium + Pyruvate + L-Homocysteine  (cytosol)
   Genes: Sphingomonas_sp._MAG_01__testmultiplegenomes.RAST.CDS.1732

184. Phosphatidylserine syntase n C14 0, EC 2.7.8.8
   L-Serine + CDP-1,2-ditetradecanoylglycerol => 2 H+ + CMP + Phosphatidylserine (ditetradecanoyl, n-C14:0)  (cytosol)
   Genes: Sphingomonas_sp._MAG_01__testmultiplegenomes.RAST.CDS.3386

185. Phosphatidylserine decarboxylase n C14 0, EC 4.1.1.65
   2 H+ + Phosphatidylserine (ditetradecanoyl, n-C14:0) => CO2 + Phosphatidylethanolamine (ditetradecanoyl, n-C14:0)  (cytosol)
   Genes: Sphingomonas_sp._MAG_01__testmultiplegenomes.RAST.CDS.3387 or Sphingomonas_sp._MAG_01__testmultiplegenomes.RAST.CDS.2502

186. Phosphatidylserine syntase n C14 1, EC 2.7.8.8
   L-Serine + CDP-1,2-ditetradec-7-enoylglycerol => 2 H+ + CMP + Phosphatidylserine (ditetradec-7-enoyl, n-C14:1)  (cytosol)
   Genes: Sphingomonas_sp._MAG_01__testmultiplegenomes.RAST.CDS.3386

187. Phosphatidylserine decarboxylase n C14 1, EC 4.1.1.65
   2 H+ + Phosphatidylserine (ditetradec-7-enoyl, n-C14:1) => CO2 + Phosphatidylethanolamine (ditetradec-7-enoyl, n-C14:1)  (cytosol)
   Genes: Sphingomonas_sp._MAG_01__testmultiplegenomes.RAST.CDS.2502 or Sphingomonas_sp._MAG_01__testmultiplegenomes.RAST.CDS.3387

188. Phosphatidylserine syntase n C16 1, EC 2.7.8.8
   L-Serine + CDP-1,2-dihexadec-9-enoylglycerol => 2 H+ + CMP + Phosphatidylserine (dihexadec-9-enoyl, n-C16:1)  (cytosol)
   Genes: Sphingomonas_sp._MAG_01__testmultiplegenomes.RAST.CDS.3386

189. Phosphatidylserine decarboxylase n C16 1, EC 4.1.1.65
   2 H+ + Phosphatidylserine (dihexadec-9-enoyl, n-C16:1) => CO2 + Phosphatidylethanolamine (dihexadec-9enoyl, n-C16:1)  (cytosol)
   Genes: Sphingomonas_sp._MAG_01__testmultiplegenomes.RAST.CDS.3387 or Sphingomonas_sp._MAG_01__testmultiplegenomes.RAST.CDS.2502

190. Phosphatidylserine syntase n C18 0, EC 2.7.8.8
   L-Serine + CDP-1,2-dioctadecanoylglycerol => 2 H+ + CMP + Phosphatidylserine (dioctadecanoyl, n-C18:0)  (cytosol)
   Genes: Sphingomonas_sp._MAG_01__testmultiplegenomes.RAST.CDS.3386

191. Phosphatidylserine decarboxylase n C18 0, EC 4.1.1.65
   2 H+ + Phosphatidylserine (dioctadecanoyl, n-C18:0) => CO2 + Phosphatidylethanolamine (dioctadecanoyl, n-C18:0)  (cytosol)
   Genes: Sphingomonas_sp._MAG_01__testmultiplegenomes.RAST.CDS.3387 or Sphingomonas_sp._MAG_01__testmultiplegenomes.RAST.CDS.2502

192. Phosphatidylserine syntase n C18 1, EC 2.7.8.8
   L-Serine + CDP-1,2-dioctadec-11-enoylglycerol => 2 H+ + CMP + Phosphatidylserine (dioctadec-11-enoyl, n-C18:1)  (cytosol)
   Genes: Sphingomonas_sp._MAG_01__testmultiplegenomes.RAST.CDS.3386

193. Phosphatidylserine decarboxylase n C18 1, EC 4.1.1.65
   2 H+ + Phosphatidylserine (dioctadec-11-enoyl, n-C18:1) => CO2 + Phosphatidylethanolamine (dioctadec-11-enoyl, n-C18:1)  (cytosol)
   Genes: Sphingomonas_sp._MAG_01__testmultiplegenomes.RAST.CDS.2502 or Sphingomonas_sp._MAG_01__testmultiplegenomes.RAST.CDS.3387

194. apolipoprotein N acyltransferase phosphatidylglycerol periplasm
   alipp + Phosphatidylglycerol (dihexadecanoyl, n-C16:0) <=> H+ + lipp + 2-Acyl-sn-glycero-3-phosphoglycerol (n-C16:0)  (cytosol)
   Genes: Sphingomonas_sp._MAG_01__testmultiplegenomes.RAST.CDS.2191

195. palmitoyl 1 acylglycerol 3 phosphate O acyltransferase, EC 2.3.1.51
   Palmitoyl-CoA (n-C16:0CoA) + 1-hexadecanoyl-sn-glycerol 3-phosphate => CoA + 1,2-dihexadecanoyl-sn-glycerol 3-phosphate  (cytosol)
   Genes: Sphingomonas_sp._MAG_01__testmultiplegenomes.RAST.CDS.3286

196. CDP diacylglycerol synthetase n C16 1, EC 2.7.7.41
   CTP + 1,2-dihexadec-9-enoyl-sn-glycerol 3-phosphate => H+ + Diphosphate + CDP-1,2-dihexadec-9-enoylglycerol  (cytosol)
   Genes: Sphingomonas_sp._MAG_01__testmultiplegenomes.RAST.CDS.3378

197. CDP diacylglycerol synthetase n C14 1, EC 2.7.7.41
   CTP + 1,2-ditetradec-7-enoyl-sn-glycerol 3-phosphate => H+ + Diphosphate + CDP-1,2-ditetradec-7-enoylglycerol  (cytosol)
   Genes: Sphingomonas_sp._MAG_01__testmultiplegenomes.RAST.CDS.3378

198. stearoyl 1 acylglycerol 3 phosphate O acyltransferase, EC 2.3.1.51
   H+ + Stearoyl-CoA (n-C18:0CoA) + 1-octadecanoyl-sn-glycerol 3-phosphate => CoA + 1,2-dioctadecanoyl-sn-glycerol 3-phosphate  (cytosol)
   Genes: Sphingomonas_sp._MAG_01__testmultiplegenomes.RAST.CDS.3286

199. CDP diacylglycerol synthetase n C18 0, EC 2.7.7.41
   CTP + 1,2-dioctadecanoyl-sn-glycerol 3-phosphate => H+ + Diphosphate + CDP-1,2-dioctadecanoylglycerol  (cytosol)
   Genes: Sphingomonas_sp._MAG_01__testmultiplegenomes.RAST.CDS.3378

200. myristoyl CoA hydrolase, EC 3.1.2.2
   H2O + Tetradecanoyl-CoA (n-C14:0CoA) => H+ + CoA + Tetradecanoate (n-C14:0)  (cytosol)
   Genes: Sphingomonas_sp._MAG_01__testmultiplegenomes.RAST.CDS.2160

201. myristoyl 1 acylglycerol 3 phosphate O acyltransferase, EC 2.3.1.51
   H+ + Tetradecanoyl-CoA (n-C14:0CoA) + 1-tetradecanoyl-sn-glycerol 3-phosphate => CoA + 1,2-ditetradecanoyl-sn-glycerol 3-phosphate  (cytosol)
   Genes: Sphingomonas_sp._MAG_01__testmultiplegenomes.RAST.CDS.3286

202. CDP diacylglycerol synthetase n C14 0, EC 2.7.7.41
   CTP + 1,2-ditetradecanoyl-sn-glycerol 3-phosphate => H+ + Diphosphate + CDP-1,2-ditetradecanoylglycerol  (cytosol)
   Genes: Sphingomonas_sp._MAG_01__testmultiplegenomes.RAST.CDS.3378

203. 3 Oxooctodecanoyl ACP malonyl acyl carrier protein C acyltransferase decarboxylating, EC 2.3.1.0
   Palmitoyl-ACP (n-C16:0ACP) + Malonyl-[acyl-carrier protein] => CO2 + ACP + 3ooctdecACP  (cytosol)
   Genes: Sphingomonas_sp._MAG_01__testmultiplegenomes.RAST.CDS.1400

204. 3 Hydroxyoctodecanoyl ACP NADP plus oxidoreductase, EC 1.1.1.0
   H+ + NADPH + 3ooctdecACP <=> NADP+ + 3hoctdecACP  (cytosol)
   Genes: Sphingomonas_sp._MAG_01__testmultiplegenomes.RAST.CDS.1398

205. trans Octodec 2 enoyl ACP hydro lyase, EC 4.2.1.0
   3hoctdecACP <=> H2O + Trans-octadec-2-enoyl-[acyl-carrier protein]  (cytosol)
   Genes: Sphingomonas_sp._MAG_01__testmultiplegenomes.RAST.CDS.3231

206. 3 hydroxyacyl acyl carrier protein dehydratase n C18 0, EC 4.2.1.61
   (R)-3-Hydroxyoctadecanoyl-[acyl-carrier protein] <=> H2O + Trans-octadec-2-enoyl-[acyl-carrier protein]  (cytosol)
   Genes: Sphingomonas_sp._MAG_01__testmultiplegenomes.RAST.CDS.3231

207. enoyl acyl carrier protein reductase NADH n C18 0, EC 1.3.1.9
   H+ + NADH + Trans-octadec-2-enoyl-[acyl-carrier protein] <=> NAD+ + Octadecanoyl-ACP (n-C18:0ACP)  (cytosol)
   Genes: Sphingomonas_sp._MAG_01__testmultiplegenomes.RAST.CDS.3513

208. 1 octadecanoyl sn glycerol 3 phosphate O acyltransferase n C18 0, EC 2.3.1.51
   2 H+ + Octadecanoyl-ACP (n-C18:0ACP) + 1-octadecanoyl-sn-glycerol 3-phosphate => ACP + 1,2-dioctadecanoyl-sn-glycerol 3-phosphate  (cytosol)
   Genes: Sphingomonas_sp._MAG_01__testmultiplegenomes.RAST.CDS.3286

209. hydrogen ferredoxin oxidoreductase, EC 1.12.7.2, 1.12.99.-
   2 H+ + 2 Reduced ferredoxin <=> 2 Oxidized ferredoxin + Hydrogen  (cytosol)
   Genes: Sphingomonas_sp._MAG_01__testmultiplegenomes.RAST.CDS.1566 or (Sphingomonas_sp._MAG_01__testmultiplegenomes.RAST.CDS.348 or Sphingomonas_sp._MAG_01__testmultiplegenomes.RAST.CDS.1985) or Sphingomonas_sp._MAG_01__testmultiplegenomes.RAST.CDS.1983

210. Ferredoxin NADP plus oxidoreductase, EC 1.18.1.2
   H+ + NADP+ + Reduced ferredoxin => NADPH + Oxidized ferredoxin  (cytosol)
   Genes: Sphingomonas_sp._MAG_01__testmultiplegenomes.RAST.CDS.2907

211. protein dithiol NADP plus oxidoreductase, EC 1.8.1.8
   NADP+ + prodthl <=> H+ + NADPH + prodslfd  (cytosol)
   Genes: Sphingomonas_sp._MAG_01__testmultiplegenomes.RAST.CDS.465

212. 3 hydroxyacyl acyl carrier protein dehydratase n C12 1, EC 4.2.1.61
   (R)-3-hydroxy-cis-dodec-5-enoyl-[acyl-carrier protein] <=> H2O + Trans-3-cis-5-dodecenoyl-[acyl-carrier protein]  (cytosol)
   Genes: Sphingomonas_sp._MAG_01__testmultiplegenomes.RAST.CDS.3231

213. 3 hydroxyacyl acyl carrier protein dehydratase n C14 1, EC 4.2.1.61
   (R)-3-hydroxy-cis-myristol-7-eoyl-[acyl-carrier protein] <=> H2O + Trans-3-cis-7-myristoleoyl-[acyl-carrier protein]  (cytosol)
   Genes: Sphingomonas_sp._MAG_01__testmultiplegenomes.RAST.CDS.3231

214. N Acetyl D glucosamineanhydrousN Acetylmuramyl tripeptide amidase periplasm
   H2O + N-Acetyl-D-glucosamine(anhydrous)N-Acetylmuramyl-tripeptide <=> L-alanine-D-glutamate-meso-2,6-diaminoheptanedioate + N-Acetyl-D-glucosamine(anhydrous)N-Acetylmuramic acid  (cytosol)
   Genes: Sphingomonas_sp._MAG_01__testmultiplegenomes.RAST.CDS.2470 or Sphingomonas_sp._MAG_01__testmultiplegenomes.RAST.CDS.2350

215. anhydrous N Acetylmuramyl tripeptide amidase
   H2O + 1,6-anhydrous-N-Acetylmuramyl-tripeptide <=> L-alanine-D-glutamate-meso-2,6-diaminoheptanedioate + 1,6-anhydrous-N-Acetylmuramate  (cytosol)
   Genes: Sphingomonas_sp._MAG_01__testmultiplegenomes.RAST.CDS.2350 or Sphingomonas_sp._MAG_01__testmultiplegenomes.RAST.CDS.2470

216. anhydrous N Acetylmuramyl tetrapeptide amidase
   H2O + 1,6-anhydrous-N-Acetylmuramyl-tetrapeptide <=> 1,6-anhydrous-N-Acetylmuramate + L-alanine-D-glutamate-meso-2,6-diaminoheptanedioate-D-alanine  (cytosol)
   Genes: Sphingomonas_sp._MAG_01__testmultiplegenomes.RAST.CDS.2350 or Sphingomonas_sp._MAG_01__testmultiplegenomes.RAST.CDS.2470

217. 1 6 anhydrous N Acetylmuramate kinase
   ATP + H2O + 1,6-anhydrous-N-Acetylmuramate => ADP + N-acetylmuramate 6-phosphate  (cytosol)
   Genes: Sphingomonas_sp._MAG_01__testmultiplegenomes.RAST.CDS.2206

218. 1 tetradecanoyl sn glycerol 3 phosphate O acyltransferase n C14 0, EC 2.3.1.51
   H+ + Myristoyl-ACP (n-C14:0ACP) + 1-tetradecanoyl-sn-glycerol 3-phosphate => ACP + 1,2-ditetradecanoyl-sn-glycerol 3-phosphate  (cytosol)
   Genes: Sphingomonas_sp._MAG_01__testmultiplegenomes.RAST.CDS.3626 or Sphingomonas_sp._MAG_01__testmultiplegenomes.RAST.CDS.3286

219. 1 octadec 7 enoyl sn glycerol 3 phosphate O acyltransferase n C18 1, EC 2.3.1.51
   H+ + 1-octadec-11-enoyl-sn-glycerol 3-phosphate + Cis-octadec-11-enoyl-[acyl-carrier protein] (n-C18:1) => ACP + 1,2-dioctadec-11-enoyl-sn-glycerol 3-phosphate  (cytosol)
   Genes: Sphingomonas_sp._MAG_01__testmultiplegenomes.RAST.CDS.3626 or Sphingomonas_sp._MAG_01__testmultiplegenomes.RAST.CDS.3286